Porphyrin and chlorophyll metabolism in Pseudomonas putida KT2440
Subsystem of iJNP4SB_ME_simplified (SBGlab/PET2PHA), a genome-scale metabolic model of Pseudomonas putida KT2440. It holds 6 reactions and 6 genes.
The model file names no subsystems; reactions are grouped by the subsystem or pathway that their identifiers have in BiGG, VMH, KEGG or MetaCyc, so a group may be only a fragment of its pathway.

- ATP + H + Cob I yrinate a c diamide => Adenosyl cobyrinate diamide + Inorganic_triphosphate in the cytosol. cob I yrinic acid a c diamide adenosyltransferase (EC 2.5.1.17), encoded by PP_1672.
- S Adenosyl L methionine + Precorrin_3B => 3 H + S Adenosyl L homocysteine + Precorrin_4 in the cytosol. precorrin 3B C17 methyltransferase (EC 2.1.1.131), encoded by PP_4826.
- S Adenosyl L methionine + Precorrin_4 => H + S Adenosyl L homocysteine + Precorrin_5 in the cytosol. precorrin 4 C11 methyltransferase (EC 2.1.1.133), encoded by PP_3410.
- S Adenosyl L methionine + dihydrosirohydrochlorin => H + S Adenosyl L homocysteine + Precorrin 3 A in the cytosol. precorrin 2 C20 methyltransferase (EC 2.1.1.130), encoded by PP_4827.
- H + Nicotinamide adenine dinucleotide phosphate reduced + Precorrin_6A => NADP+ + Precorrin_6B in the cytosol. precorrin 6A reductase (EC 1.3.1.54), encoded by PP_4832.
- 2 S Adenosyl L methionine + Precorrin_6B => 2 H + CO2 + 2 S Adenosyl L homocysteine + Precorrin_8 in the cytosol. precorrin 6Y C5 15 methyltransferase decarboxylating (EC 2.1.1.132), encoded by PP_4830.

Genes: PP_1672, PP_3410, PP_4826, PP_4827, PP_4832, PP_4830